Phenylalanine, tyrosine and tryptophan biosynthesis in Clostridium tertium (metagenomic species pangenome msp_1046)
Subsystem of Gut microbiome atlas model msp_1046, a genome-scale metabolic model of Clostridium tertium (metagenomic species pangenome msp_1046). It holds 12 reactions.
The model file names no subsystems; reactions are grouped by the subsystem or pathway that their identifiers have in BiGG, VMH, KEGG or MetaCyc, so a group may be only a fragment of its pathway.

- L-Serine + indol → H2O + L-Tryptophan in the cytosol. L-Serine hydro-lyase (adding indoleglycerol-phosphate) (EC 4.2.1.20), no gene assigned.
- H+ + Pretyrosine → H2O + CO2 + L-Phenylalanine in the cytosol. L-Arogenate hydro-lyase (decarboxylating) (EC 4.2.1.51, 4.2.1.91), no gene assigned.
- H2O + Phosphoenolpyruvate + D-Erythrose4-phosphate → Phosphate + H+ + DAHP in the cytosol. Phosphoenolpyruvate:D-erythrose-4-phosphate (EC 2.5.1.54, 4.1.2.15), no gene assigned.
- DAHP → Phosphate + H+ + 5-Dehydroquinate in the cytosol. 2-Dehydro-3-deoxy-D-arabino-heptonate 7-phosphate phosphate-lyase (EC 4.2.3.4, 4.6.1.3), no gene assigned.
- 5-Dehydroquinate → H2O + 3-Dehydroshikimate in the cytosol. 3-Dehydroquinate hydro-lyase (EC 4.2.1.10), no gene assigned.
- NADP + Shikimate ⇌ NADPH + H+ + 3-Dehydroshikimate in the cytosol. Shikimate:NADP+ 5-oxidoreductase (EC 1.1.1.25, 1.1.1.282), no gene assigned.
- Glyceraldehyde3-phosphate + indol → Indoleglycerol phosphate in the cytosol. (1S,2R)-1-C-(indol-3-yl)glycerol 3-phosphate (EC 4.1.2.8, 4.2.1.20), no gene assigned.
- ATP + Shikimate → ADP + 3-phosphoshikimate in the cytosol. ATP:shikimate 3-phosphotransferase (EC 2.7.1.71), no gene assigned.
- Phosphoenolpyruvate + 3-phosphoshikimate ⇌ Phosphate + H+ + 5-O--1-Carboxyvinyl-3-phosphoshikimate in the cytosol. Phosphoenolpyruvate:3-phosphoshikimate (EC 2.5.1.19), no gene assigned.
- 5-O--1-Carboxyvinyl-3-phosphoshikimate → Phosphate + H+ + Chorismate in the cytosol. 5-O-(1-Carboxyvinyl)-3-phosphoshikimate phosphate-lyase (EC 4.2.3.5), no gene assigned.
- Chorismate → Prephenate in the cytosol. Chorismate pyruvatemutase (EC 5.4.99.5), no gene assigned.
- H+ + Prephenate → H2O + CO2 + Phenylpyruvate in the cytosol. Prephenate hydro-lyase (decarboxylating) (EC 4.2.1.51, 4.2.1.91), no gene assigned.